Pathway: Degradation of aromatic compounds - Mycobacterium shottsii
KEGG pathway msho01220
Organism: Mycobacterium shottsii (Prokaryotes > Bacteria > Actinomycetota > Mycobacterium)
Derived from the reference map by orthology, which does not show that the pathway is active here.
Class: Pathway map

Microorganisms are known to be capable of degrading diverse chemical substances including man-made chemicals in the environment that are mostly aromatic compounds. This diagram illustrates combination patterns of reaction modules for biodegradation of aromatic compounds, consisting of three main types of ring dihydroxylation modules, followed by meta- or ortho-cleavage modules, together with an optional preprocessing module for converting methyl group to carboxyl group on the aromatic ring.

Trans-cinnamate degradation, trans-cinnamate => acetyl-CoA (module M00545, complete in this genome):
1) trans-Cinnamate => cis-3-(3-Carboxyethenyl)-3,5-cyclohexadiene-1,2-diol. Reaction R06783. No gene is listed for this step.
2) cis-3-(3-Carboxyethenyl)-3,5-cyclohexadiene-1,2-diol => trans-2,3-Dihydroxycinnamate. Reaction R06785. No gene is listed for this step.
3) From the substrate of step 1: trans-Cinnamate => trans-3-Hydroxycinnamate. Reaction R06781. No gene is listed for this step.
4) trans-3-Hydroxycinnamate => trans-2,3-Dihydroxycinnamate. trans-3-Hydroxycinnamate + Oxygen + NADH + H+ <=> trans-2,3-Dihydroxycinnamate + H2O + NAD+ (R06787, EC 1.14.13.127). Catalysed by 3-(3-hydroxy-phenyl)propionate hydroxylase: mhpA_1 (MSHO_21770), mhpA_2 (MSHO_57880).
5) trans-2,3-Dihydroxycinnamate => 2-Hydroxy-6-ketononatrienedioate. trans-2,3-Dihydroxycinnamate + Oxygen <=> 2-Hydroxy-6-ketononatrienedioate (R06788, EC 1.13.11.16). Catalysed by 2,3-dihydroxyphenylpropionate 1,2-dioxygenase: mhpB (MSHO_57870).
6) 2-Hydroxy-6-ketononatrienedioate => 2-Hydroxy-2,4-pentadienoate. 2-Hydroxy-6-ketononatrienedioate + H2O <=> 2-Hydroxy-2,4-pentadienoate + Fumarate (R06789, EC 3.7.1.14). Catalysed by 2-hydroxy-6-oxonona-2,4-dienedioate hydrolase: bioH (MSHO_61490).
7) 2-Hydroxy-2,4-pentadienoate => 4-Hydroxy-2-oxopentanoate. 2-Hydroxy-2,4-pentadienoate + H2O <=> 4-Hydroxy-2-oxopentanoate (R02601, EC 4.2.1.80). Catalysed by 2-keto-4-pentenoate hydratase: hsaE (MSHO_04960).
8) 4-Hydroxy-2-oxopentanoate => Acetaldehyde. Acetaldehyde + Pyruvate <=> 4-Hydroxy-2-oxopentanoate (R00750, EC 4.1.3.39). Catalysed by 4-hydroxy 2-oxovalerate aldolase: MSHO_04940, mhpE (MSHO_21830).
9) Acetaldehyde => Acetyl-CoA. Acetaldehyde + CoA + NAD+ <=> Acetyl-CoA + NADH + H+ (R00228, EC 1.2.1.10). Catalysed by acetaldehyde dehydrogenase / alcohol dehydrogenase: MSHO_01040; acetaldehyde dehydrogenase: mhpF_1 (MSHO_04950), mhpF_2 (MSHO_21790).

Further reactions:
2-Oxo-2,3-dihydrofuran-5-acetate => 3-Oxoadipate. 2-Oxo-2,3-dihydrofuran-5-acetate + H2O <=> 3-Oxoadipate (R02991, EC 3.1.1.24). Catalysed by 3-oxoadipate enol-lactonase: MSHO_31390.
Succinate + 2-Hydroxy-2,4-pentadienoate => 2-Hydroxy-6-oxonona-2,4-diene-1,9-dioate. 2-Hydroxy-2,4-pentadienoate + Succinate <=> 2-Hydroxy-6-oxonona-2,4-diene-1,9-dioate + H2O (R02603, EC 3.7.1.14). Catalysed by 2-hydroxy-6-oxonona-2,4-dienedioate hydrolase: bioH.
2-Carboxy-2,5-dihydro-5-oxofuran-2-acetate => 2-Oxo-2,3-dihydrofuran-5-acetate. 2-Carboxy-2,5-dihydro-5-oxofuran-2-acetate <=> 2-Oxo-2,3-dihydrofuran-5-acetate + CO2 (R03470, EC 4.1.1.44). Catalysed by 4-carboxymuconolactone decarboxylase: pcaC_1 (MSHO_03750).
Methane => Methanol. Methane + Oxygen + NADH + H+ <=> Methanol + NAD+ + H2O (R01142, EC 1.14.13.25). Catalysed by methane monooxygenase regulatory protein B: MSHO_12000.
Cyclohexanone => epsilon-Caprolactone. Cyclohexanone + Oxygen + NADPH + H+ <=> epsilon-Caprolactone + NADP+ + H2O (R02231, EC 1.14.13.22). Catalysed by cyclohexanone monooxygenase: MSHO_13500, MSHO_17780.
3,4-Dihydroxy-9,10-secoandrosta-1,3,5(10)-triene-9,17-dione => 3-Hydroxy-5,9,17-trioxo-4,5:9,10-disecoandrosta-1(10),2-dien-4-oate. 3,4-Dihydroxy-9,10-secoandrosta-1,3,5(10)-triene-9,17-dione + Oxygen <=> 3-Hydroxy-5,9,17-trioxo-4,5:9,10-disecoandrosta-1(10),2-dien-4-oate (R04597, EC 1.13.11.25). Catalysed by 3,4-dihydroxy-9,10-secoandrosta-1,3,5(10)-triene-9,17-dione 4,5-dioxygenase: hsaC (MSHO_05470).
3-Hydroxy-5,9,17-trioxo-4,5:9,10-disecoandrosta-1(10),2-dien-4-oate => 3-[(3aS,4S,7aS)-7a-Methyl-1,5-dioxo-octahydro-1H-inden-4-yl]propanoate. 3-Hydroxy-5,9,17-trioxo-4,5:9,10-disecoandrosta-1(10),2-dien-4-oate + H2O <=> 3-[(3aS,4S,7aS)-7a-Methyl-1,5-dioxo-octahydro-1H-inden-4-yl]propanoate + (2Z,4Z)-2-Hydroxyhexa-2,4-dienoate (R09883, EC 3.7.1.17). Catalysed by 4,5:9,10-diseco-3-hydroxy-5,9,17-trioxoandrosta-1(10),2-diene-4-oate hydrolase: bphD (MSHO_05480), MSHO_21750.
3-(3-Hydroxyphenyl)propanoic acid => 3-(2,3-Dihydroxyphenyl)propanoate. 3-(3-Hydroxyphenyl)propanoic acid + Oxygen + NADH + H+ <=> 3-(2,3-Dihydroxyphenyl)propanoate + H2O + NAD+ (R06786, EC 1.14.13.127). Catalysed by 3-(3-hydroxy-phenyl)propionate hydroxylase: mhpA_1, mhpA_2.
3-(2,3-Dihydroxyphenyl)propanoate => 2-Hydroxy-6-oxonona-2,4-diene-1,9-dioate. 3-(2,3-Dihydroxyphenyl)propanoate + Oxygen <=> 2-Hydroxy-6-oxonona-2,4-diene-1,9-dioate (R04376, EC 1.13.11.16). Catalysed by 2,3-dihydroxyphenylpropionate 1,2-dioxygenase: mhpB.
1-Hydroxymethylnaphthalene => 1-Naphthaldehyde. 1-Hydroxymethylnaphthalene + NAD+ <=> 1-Naphthaldehyde + NADH + H+ (R06917, EC 1.1.1.1). Catalysed by S-(hydroxymethyl)glutathione dehydrogenase / alcohol dehydrogenase: adhB (MSHO_03860); acetaldehyde dehydrogenase / alcohol dehydrogenase: MSHO_01040; alcohol dehydrogenase, propanol-preferring: adhA_1 (MSHO_20540), adhA_2 (MSHO_40900).
(2-Naphthyl)methanol => 2-Naphthaldehyde. (2-Naphthyl)methanol + NAD+ <=> 2-Naphthaldehyde + NADH + H+ (R06927, EC 1.1.1.1). Catalysed by S-(hydroxymethyl)glutathione dehydrogenase / alcohol dehydrogenase: adhB; acetaldehyde dehydrogenase / alcohol dehydrogenase: MSHO_01040; alcohol dehydrogenase, propanol-preferring: adhA_1, adhA_2.

Modules complete in this genome:
Trans-cinnamate degradation, trans-cinnamate => acetyl-CoA (M00545)
